Peptide metabolism in Aeromonas veronii B565
Subsystem of AGORA 1.03 Aeromonas veronii B565, a genome-scale metabolic model of Aeromonas veronii B565. It holds 18 reactions and 7 genes.

1. Hydrolysis of L-alanyl-L-aspartate
   L-alanyl-L-aspartate + H2O <-> L-alanine + L-aspartate(1-)  (cytosol)
   Genes: g.3886.peg.2470 or g.3886.peg.1552 or g.3886.peg.1732 or g.3886.peg.2987 or (g.3886.peg.1186 or g.3886.peg.1223) or g.3886.peg.926

2. Hydrolysis of L-alanyl-L-glutamine
   L-alanyl-L-glutamine + H2O <-> L-alanine + L-glutamine  (cytosol)
   Genes: g.3886.peg.2470 or g.3886.peg.1552 or g.3886.peg.1732 or g.3886.peg.2987 or (g.3886.peg.1186 or g.3886.peg.1223) or g.3886.peg.926

3. Hydrolysis of L-alanyl-L-glutamate
   L-alanyl-L-glutamate + H2O <-> L-alanine + L-glutamate(1-)  (cytosol)
   Genes: g.3886.peg.2470 or g.3886.peg.1552 or g.3886.peg.1732 or g.3886.peg.2987 or (g.3886.peg.1223 or g.3886.peg.1186) or g.3886.peg.926

4. Hydrolysis of L-alanylglycine
   L-alanylglycine + H2O <-> L-alanine + Glycine  (cytosol)
   Genes: g.3886.peg.2470 or g.3886.peg.1552 or g.3886.peg.1732 or g.3886.peg.2987 or (g.3886.peg.1223 or g.3886.peg.1186) or g.3886.peg.926

5. Hydrolysis of L-alanyl-L-histidine
   L-alanyl-L-histidine + H2O <-> L-alanine + L-histidine  (cytosol)
   Genes: g.3886.peg.2470 or g.3886.peg.1552 or g.3886.peg.1732 or g.3886.peg.2987 or (g.3886.peg.1186 or g.3886.peg.1223) or g.3886.peg.926

6. Hydrolysis of L-alanyl-L-leucine
   L-alanyl-L-leucine + H2O <-> L-alanine + L-leucine  (cytosol)
   Genes: g.3886.peg.2470 or g.3886.peg.1552 or g.3886.peg.1732 or g.3886.peg.2987 or (g.3886.peg.1223 or g.3886.peg.1186) or g.3886.peg.926

7. Hydrolysis of L-alanyl-L-threonine
   L-alanyl-L-threonine + H2O <-> L-alanine + L-threonine  (cytosol)
   Genes: g.3886.peg.2470 or g.3886.peg.1552 or g.3886.peg.1732 or g.3886.peg.2987 or (g.3886.peg.1223 or g.3886.peg.1186) or g.3886.peg.926

8. Hydrolysis of L-methionyl-L-alanine
   H2O + L-methionyl-L-alanine <-> L-alanine + L-methionine  (cytosol)
   Genes: g.3886.peg.2470 or g.3886.peg.1552 or g.3886.peg.1732 or g.3886.peg.2987 or (g.3886.peg.1186 or g.3886.peg.1223) or g.3886.peg.926

9. Hydrolysis of Glycyl-L-methionine
   Glycyl-L-methionine + H2O <-> Glycine + L-methionine  (cytosol)
   Genes: g.3886.peg.2470 or g.3886.peg.1552 or g.3886.peg.1732 or g.3886.peg.2987 or (g.3886.peg.1186 or g.3886.peg.1223) or g.3886.peg.926

10. Hydrolysis of Glycyl-L-asparagine
   Glycyl-L-asparagine + H2O <-> L-asparagine + Glycine  (cytosol)
   Genes: g.3886.peg.2470 or g.3886.peg.1552 or g.3886.peg.1732 or g.3886.peg.2987 or (g.3886.peg.1186 or g.3886.peg.1223) or g.3886.peg.926

11. Hydrolysis of Glycyl-L-aspartate
   Glycyl-L-aspartate + H2O <-> L-aspartate(1-) + Glycine  (cytosol)
   Genes: g.3886.peg.2470 or g.3886.peg.1552 or g.3886.peg.1732 or g.3886.peg.2987 or (g.3886.peg.1223 or g.3886.peg.1186) or g.3886.peg.926

12. Hydrolysis of Glycyl-L-glutamine
   Glycyl-L-glutamine + H2O <-> L-glutamine + Glycine  (cytosol)
   Genes: g.3886.peg.2470 or g.3886.peg.1552 or g.3886.peg.1732 or g.3886.peg.2987 or (g.3886.peg.1186 or g.3886.peg.1223) or g.3886.peg.926

13. Hydrolysis of Glycyl-L-glutamate
   Glycyl-L-glutamate + H2O <-> L-glutamate(1-) + Glycine  (cytosol)
   Genes: g.3886.peg.2470 or g.3886.peg.1552 or g.3886.peg.1732 or g.3886.peg.2987 or (g.3886.peg.1223 or g.3886.peg.1186) or g.3886.peg.926

14. Hydrolysis of Glycylleucine, EC 3.4.11.2
   Glycylleucine + H2O <-> Glycine + L-leucine  (cytosol)
   Genes: g.3886.peg.2470 or g.3886.peg.1552 or g.3886.peg.1732 or g.3886.peg.2987 or (g.3886.peg.1186 or g.3886.peg.1223) or g.3886.peg.926

15. Hydrolysis of Glycylphenylalanine, EC 3.4.11.2, 3.4.13
   Glycylphenylalanine + H2O <-> Glycine + L-phenylalanine  (cytosol)
   Genes: g.3886.peg.2470 or g.3886.peg.1552 or g.3886.peg.1732 or g.3886.peg.2987 or (g.3886.peg.1223 or g.3886.peg.1186) or g.3886.peg.926

16. Hydrolysis of Prolylglycine, EC 3.4.13.18
   Glycylproline + H2O <-> Glycine + L-proline  (cytosol)
   Genes: g.3886.peg.2470 or g.3886.peg.1552 or g.3886.peg.1732 or g.3886.peg.2987 or (g.3886.peg.1186 or g.3886.peg.1223) or g.3886.peg.926

17. Hydrolysis of Glycyl-L-tyrosine
   Glycyl-L-tyrosine + H2O <-> Glycine + L-tyrosine  (cytosol)
   Genes: g.3886.peg.2470 or g.3886.peg.1552 or g.3886.peg.1732 or g.3886.peg.2987 or (g.3886.peg.1223 or g.3886.peg.1186) or g.3886.peg.926

18. Gly-Cys aminopeptidase
   Gly-Cys + H2O -> L-cysteine + Glycine  (cytosol)
   Genes: g.3886.peg.2470 or g.3886.peg.1552 or g.3886.peg.1732 or g.3886.peg.2987 or (g.3886.peg.1223 or g.3886.peg.1186) or g.3886.peg.926